One subsystem of AGORA2 Streptococcus mutans TCI 75, a genome-scale metabolic model of Streptococcus mutans TCI 75, version 2.01: 14 reactions and 21 genes.

- N-acetyl-D-glucosamine + ATP → N-acetyl-D-glucosamine 6-phosphate(2-) + ADP + H+ in the cytosol. N-Acetylglucosamine Kinase (EC 2.7.1.59), no gene assigned.
- N-acetyl-D-glucosamine 6-phosphate(2-) ⇌ N-Acetyl-D-glucosamine 1-phosphate in the cytosol. Phosphoacetylglucosamine Mutase (EC 5.4.2.3), encoded by WP_019322763.1 or K5A_RS0105550.
- N-Acetyl-D-glucosamine 1-phosphate + H+ + UTP → Diphosphate + UDP-N-acetyl-alpha-D-glucosamine(2-) in the cytosol. UDP-N-Acetylglucosamine Diphosphorylase (EC 2.7.7.23), encoded by (K5A_RS0107285 and K5A_RS0107285) or (I6L88_RS02030 [WP_002262950.1] or K5A_RS0106855).
- UDP-N-acetyl-alpha-D-glucosamine(2-) ⇌ UDP-N-acetyl-D-mannosamine in the cytosol. UDP-N-acetylglucosamine 2-epimerase (EC 5.1.3.14), encoded by K5A_RS0106390 or WP_019321964.1.
- UDP-N-acetyl-D-mannosamine + Undecaprenyl diphospho N-acetyl-glucosamine ⇌ N-Acetyl-beta-D-mannosaminyl-1,4-N-acetyl-D- glucosaminyldiphosphoundecaprenol + H+ + UDP in the cytosol. beta-1,4-N-acetylmannosaminyltransferase (EC 2.4.1.187), no gene assigned.
- H2O + UDP-N-acetyl-alpha-D-glucosamine(2-) ⇌ N-acetyl-D-mannosamine + H+ + UDP in the cytosol. UDP-N-acetyl-D-glucosamine 2-epimerase (Hydrolysis) (EC 3.2.1.183, 5.1.3.14, 5.1.3.7), encoded by WP_019321964.1 or K5A_RS0106390.
- N-acetyl-D-mannosamine + H2O + Phosphoenolpyruvate → N-acetylneuraminate + phosphate in the cytosol. N-acetylneuraminate synthase (EC 2.5.1.56, 4.1.3.19), encoded by WP_025983488.1.
- UDP-N-acetyl-alpha-D-glucosamine(2-) ⇌ UDP-N-acetyl-D-galactosamine(2-) in the cytosol. UDP-N-Acetylglucosamine 4-Epimerase (EC 5.1.3.7), encoded by K5A_RS0109175 or K5A_RS0103980 or WP_002262881.1.
- Phosphoenolpyruvate + UDP-N-acetyl-alpha-D-glucosamine(2-) ⇌ phosphate + UDP-N-acetyl-3-O-(1-carboxyvinyl)-D-glucosamine in the cytosol. UDP-N-acetylglucosamine 1-carboxyvinyltransferase (EC 2.5.1.7), encoded by WP_002266964.1 or WP_002273074.1 or K5A_RS0106790 or K5A_RS0107005.
- N-acetyl-D-glucosamine 6-phosphate(2-) + H2O → Acetate + D-Glucosamine 6-phosphate in the cytosol. N-Acetylglucosamine-6-Phosphate Deacetylase (EC 3.5.1.25), encoded by WP_019312492.1 or K5A_RS0101940.
- D-Glucosamine 6-phosphate + H2O → D-Fructose 6-phosphate + Ammonium in the cytosol. Glucosamine-6-Phosphate Deaminase (EC 3.5.99.6), encoded by nagB [WP_002261905.1] or K5A_RS0102855.
- D-Fructose 6-phosphate + L-glutamine → D-Glucosamine 6-phosphate + L-glutamate in the cytosol. Glutamine-Fructose-6-Phosphate Transaminase (EC 2.6.1.16), encoded by K5A_RS0105340 or K5A_RS0108125.
- N-acetyl-D-mannosamine 6-phosphate(2-) + H2O + Phosphoenolpyruvate → N-Acetylneuraminate 9-phosphate + phosphate in the cytosol. N-Acetylneuraminate 9-Phosphate Pyruvate-Lyase (Pyruvate-Phosphorylating) (EC 2.5.1.57), encoded by WP_025983488.1.
- UDP-glucosamine ⇌ UDP-galactosamine in the cytosol. UDPglucosamine 4-epimerase, encoded by WP_002262881.1 or K5A_RS0103980 or K5A_RS0109175.

Subsystem: Aminosugar metabolism